Path2Models BMID000000140282: Galactose metabolism
Organism: Magnetococcus sp. (strain MC-1)
7 reactions and 8 genes.
The model assigns no subsystems; reactions are grouped by the KEGG pathway of their KEGG reaction, so a group may be only a fragment of its pathway. Arrows are two-way because the pipeline did not curate directions.

1. alpha-D-Glucose 1-phosphate 1,6-phosphomutase (MNXR34277_i), EC 5.4.2.10, 5.4.2.2, 5.4.2.5, 5.4.2.6, 5.4.2.8
   alpha-D-glucose 6-phosphate(2-) <=> alpha-D-glucose 1-phosphate(2-)  (intracellular)
   Genes: Mmc1_0332 or Mmc1_3433

2. UTP:alpha-D-glucose-1-phosphate uridylyltransferase (MNXR37123_i), EC 2.7.7.9
   H(+) + diphosphate(3-) + UDP-D-glucose(2-) <=> H(+) + UTP (3-) + alpha-D-glucose 1-phosphate(2-)  (intracellular)
   Genes: Mmc1_0335

3. UTP:D-Tagatose 6-phosphate 1-phosphotransferase (MNXR59464_i), EC 2.7.1.11
   2 H(+) + D-tagatose 1,6-bisphosphate + UDP <=> UTP (3-) + D-tagatofuranose 6-phosphate(2-)  (intracellular)
   Genes: Mmc1_1917 or Mmc1_3024

4. ATP:D-tagatose-6-phosphate 1-phosphotransferase (MNXR4173_i), EC 2.7.1.11, 2.7.1.144, 2.7.1.145, 2.7.1.56
   H(+) + D-tagatose 1,6-bisphosphate + ADP <=> ATP + D-tagatofuranose 6-phosphate(2-)  (intracellular)
   Genes: Mmc1_1917 or Mmc1_3024

5. CTP:D-Tagatose 6-phosphate 1-phosphotransferase (MNXR59463_i), EC 2.7.1.11
   2 H(+) + D-tagatose 1,6-bisphosphate + CDP <=> CTP(3-) + D-tagatofuranose 6-phosphate(2-)  (intracellular)
   Genes: Mmc1_1917 or Mmc1_3024

6. ITP:D-Tagatose 6-phosphate 1-phosphotransferase (MNXR59465_i), EC 2.7.1.11
   2 H(+) + D-tagatose 1,6-bisphosphate + IDP <=> ITP(3-) + D-tagatofuranose 6-phosphate(2-)  (intracellular)
   Genes: Mmc1_1917 or Mmc1_3024

7. UDP-glucose 4-epimerase (MNXR55998_i), EC 5.1.3.2
   UDP-D-glucose(2-) <=> UDP-alpha-D-galactose  (intracellular)
   Genes: Mmc1_0160 or Mmc1_0768 or Mmc1_1063

Genes: Mmc1_0332, Mmc1_3433, Mmc1_0335, Mmc1_1917, Mmc1_3024, Mmc1_0160, Mmc1_0768, Mmc1_1063